A KEGG organism pathway
Organism: Niabella ginsenosidivorans (Prokaryotes > Bacteria > Bacteroidota > Niabella)
Projected from a reference pathway through KEGG orthologs, so not all of it need apply to this organism.

[Reaction sequence 1]
(1) Sulfate => Adenylyl sulfate. ATP + Sulfate <=> Diphosphate + Adenylyl sulfate (R00529, EC 2.7.7.4). Catalysed by sulfate adenylyltransferase subunit 1: A8C56_19020; sulfate adenylyltransferase subunit 2: A8C56_19015.
(2) Adenylyl sulfate => 3'-Phosphoadenylyl sulfate. ATP + Adenylyl sulfate <=> ADP + 3'-Phosphoadenylyl sulfate (R00509, EC 2.7.1.25). Catalysed by adenylylsulfate kinase: A8C56_11065.
(3) 3'-Phosphoadenylyl sulfate => Sulfite. Thioredoxin + 3'-Phosphoadenylyl sulfate <=> Thioredoxin disulfide + Sulfite + Adenosine 3',5'-bisphosphate (R02021, EC 1.8.4.8). Catalysed by phosphoadenosine phosphosulfate reductase: A8C56_19010.
(4) Sulfite => Hydrogen sulfide. Hydrogen sulfide + 3 NADP+ + 3 H2O <=> Sulfite + 3 NADPH + 3 H+ (R00858, EC 1.8.1.2). Catalysed by sulfite reductase (NADPH) flavoprotein alpha-component: A8C56_19030; sulfite reductase (NADPH) hemoprotein beta-component: A8C56_19035.

[Further reactions]
Thiosulfate => Tetrathionate. 2 Thiosulfate + 2 Ferricytochrome c <=> Tetrathionate + 2 Ferrocytochrome c (R00029, EC 1.8.2.2). Catalysed by thiosulfate dehydrogenase: A8C56_13880.

[Other genes on the map]
A8C56_09755: DoxX family protein [K16937; EC 1.8.5.2]

The pathway described above: Sulfur cycle - Niabella ginsenosidivorans
KEGG pathway nia01320
Class: Pathway map

[Modules complete in this genome]
Assimilatory sulfate reduction, sulfate => H2S (M00176)
